Vitamin B6 metabolism in Saccharomyces cerevisiae S288C
Subsystem of ecYeastGEM_Std (SysBioChalmers/workshops), a genome-scale metabolic model of Saccharomyces cerevisiae S288C. It holds 9 reactions and 4 genes.

- 4-(phosphonooxy)-L-threonine + H2O + 7.9365e-05 prot_P16120 → 4-hydroxy-L-threonine + phosphate in the cytoplasm. 4-hydroxy-L-threonine synthase (No1), encoded by THR4.
- 3-phospho-hydroxypyruvate + L-glutamate + 0.00011156 prot_P33330 → 2-oxoglutarate + 3-phospho-serine in the cytoplasm. phosphoserine transaminase (No1), encoded by SER1.
- H2O + oxygen + pyridoxamine 5'-phosphate + 0.0026969 prot_P38075 → ammonium + hydrogen peroxide + pyridoxal 5'-phosphate in the cytoplasm. pyridoxamine 5'-phosphate oxidase (No1), encoded by PDX3.
- hydrogen peroxide + pyridoxal 5'-phosphate + 8.4175e-06 prot_P38075 → oxygen + pyridoxine 5'-phosphate in the cytoplasm. pyridoxine 5'-phosphate oxidase (reversible) (No1), encoded by PDX3.
- oxygen + pyridoxine 5'-phosphate + 0.00039683 prot_P38075 → hydrogen peroxide + pyridoxal 5'-phosphate in the cytoplasm. pyridoxine 5'-phosphate oxidase (No1), encoded by PDX3.
- oxygen + pyridoxine + 0.00039683 prot_P38075 → hydrogen peroxide + pyridoxal in the cytoplasm. pyridoxine oxidase (No1), encoded by PDX3.
- ammonium + 2 H2O + 0.5 oxygen + pyridoxal + 0.00039683 prot_P38075 → 2 hydrogen peroxide + pyridoxamine in the cytoplasm. pyridoxal oxidase (No1), encoded by PDX3.
- H2O + O-phospho-L-homoserine + 6.8083e-08 prot_P16120 → L-threonine + phosphate in the cytoplasm. threonine synthase (No1), encoded by THR4.
- ATP + pyridoxine + 2.2769e-06 prot_P39988 → ADP + H+ + pyridoxine 5'-phosphate in the cytoplasm. pyridoxine kinase (No1), encoded by BUD16.

Genes: THR4, SER1, PDX3, BUD16